One subsystem of AGORA2 Rothia dentocariosa ATCC 17931, a genome-scale metabolic model of Rothia dentocariosa ATCC 17931, version 2.01: 7 reactions and 6 genes.

1. Alanine Racemase, EC 5.1.1.1
   L-alanine ⇌ D-alanine  (cytosol)
   Genes: 762948.4.254.peg

2. D-alanine--D-alanine ligase (EC 6.3.2.4)
   2 D-alanine + ATP → ADP + D-Alanyl-D-alanine + H+ + phosphate  (cytosol)

3. Argininosuccinate Lyase, EC 4.3.2.1
   N(omega)-(L-Arginino)succinate ⇌ L-arginine + Fumarate  (cytosol)
   Genes: 762948.4.620_25.peg

4. N-Acetyl-L-Aspartate Amidohydrolase, EC 3.5.1.15
   N-acetyl-L-aspartate(2-) + H2O → Acetate + L-aspartate  (cytosol)
   Genes: g.3274.peg.113

5. L-aspartase, EC 4.3.1.1
   L-aspartate → Fumarate + Ammonium  (cytosol)
   Genes: 762948.3.peg.778

6. Aspartate Transaminase, EC 2.6.1.1
   2-Oxoglutarate + L-aspartate ⇌ L-glutamate + Oxaloacetate  (cytosol)
   Genes: 762948.4.347.peg

7. L-Asparagine Amidohydrolase / Cyanoamino Acid Metabolism / Nitrogen Metabolism Ec:3.5.1.1 Ec:3.5.1.38
   L-asparagine + H2O → L-aspartate + Ammonium  (cytosol)
   Genes: 762948.4.665_15.peg

Subsystem: Alanine and aspartate metabolism